# Valine, leucine and isoleucine degradation - Chlamydia pneumoniae CWL029
KEGG pathway cpn00280
Organism: Chlamydia pneumoniae CWL029 (Prokaryotes > Bacteria > Chlamydiota > Chlamydia)
Genes are placed on KEGG's reference pathway by orthology. The organism may not use every step.
Class: Metabolism > Amino acid metabolism

[Reactions]
  4-Methyl-2-oxopentanoate + Thiamin diphosphate => 3-Methyl-1-hydroxybutyl-ThPP. 4-Methyl-2-oxopentanoate + Thiamin diphosphate <=> 3-Methyl-1-hydroxybutyl-ThPP + CO2 (R07601, EC 1.2.4.4). Catalysed by 2-oxoisovalerate dehydrogenase E1 component: pdhA_pdhB (CPn_0033).
  3-Methyl-1-hydroxybutyl-ThPP + Enzyme N6-(lipoyl)lysine <=> [Dihydrolipoyllysine-residue (2-methylpropanoyl)transferase] S-(3-methylbutanoyl)dihydrolipoyllysine + Thiamin diphosphate (R07602, EC 1.2.4.4). Catalysed by 2-oxoisovalerate dehydrogenase E1 component: pdhA_pdhB.
  Enzyme N6-(dihydrolipoyl)lysine => Enzyme N6-(lipoyl)lysine. Enzyme N6-(dihydrolipoyl)lysine + NAD+ <=> Enzyme N6-(lipoyl)lysine + NADH + H+ (R07618, EC 1.8.1.4). Catalysed by dihydrolipoyl dehydrogenase: lpdA (CPn_0833).
  L-Leucine <=> 4-Methyl-2-oxopentanoate. L-Leucine + H2O + NAD+ <=> 4-Methyl-2-oxopentanoate + Ammonia + NADH + H+ (R01088, EC 1.4.1.9). Catalysed by leucine dehydrogenase: ldh (CPn_0919).
  3-Methyl-2-oxobutanoic acid + Thiamin diphosphate => 2-Methyl-1-hydroxypropyl-ThPP. 3-Methyl-2-oxobutanoic acid + Thiamin diphosphate <=> 2-Methyl-1-hydroxypropyl-ThPP + CO2 (R07599, EC 1.2.4.4). Catalysed by 2-oxoisovalerate dehydrogenase E1 component: pdhA_pdhB.
  2-Methyl-1-hydroxypropyl-ThPP + Enzyme N6-(lipoyl)lysine <=> [Dihydrolipoyllysine-residue (2-methylpropanoyl)transferase] S-(2-methylpropanoyl)dihydrolipoyllysine + Thiamin diphosphate (R07600, EC 1.2.4.4). Catalysed by 2-oxoisovalerate dehydrogenase E1 component: pdhA_pdhB.
  (S)-3-Methyl-2-oxopentanoic acid + Thiamin diphosphate => 2-Methyl-1-hydroxybutyl-ThPP. (S)-3-Methyl-2-oxopentanoic acid + Thiamin diphosphate <=> 2-Methyl-1-hydroxybutyl-ThPP + CO2 (R07603, EC 1.2.4.4). Catalysed by 2-oxoisovalerate dehydrogenase E1 component: pdhA_pdhB.
  Enzyme N6-(lipoyl)lysine + 2-Methyl-1-hydroxybutyl-ThPP => [Dihydrolipoyllysine-residue (2-methylpropanoyl)transferase] S-(2-methylbutanoyl)dihydrolipoyllysine + Thiamin diphosphate. 2-Methyl-1-hydroxybutyl-ThPP + Enzyme N6-(lipoyl)lysine <=> [Dihydrolipoyllysine-residue (2-methylpropanoyl)transferase] S-(2-methylbutanoyl)dihydrolipoyllysine + Thiamin diphosphate (R07604, EC 1.2.4.4). Catalysed by 2-oxoisovalerate dehydrogenase E1 component: pdhA_pdhB.
  L-Valine <=> 3-Methyl-2-oxobutanoic acid. L-Valine + H2O + NAD+ <=> 3-Methyl-2-oxobutanoic acid + Ammonia + NADH + H+ (R01434, EC 1.4.1.9). Catalysed by leucine dehydrogenase: ldh.
